# 2-Oxocarboxylic acid metabolism - Amycolatopsis mediterranei RB
KEGG pathway amz01210
Organism: Amycolatopsis mediterranei RB (Prokaryotes > Bacteria > Actinomycetota > Amycolatopsis)
The steps and any description are KEGG's general ones. This genome's genes are matched to them by orthology.
Class: Pathway map

2-Oxocarboxylic acids, also called 2-oxo acids and alpha-keto acids, are the most elementary set of metabolites that includes pyruvate (2-oxopropanoate), 2-oxobutanoate, oxaloacetate (2-oxosuccinate) and 2-oxoglutarate. This diagram illustrates the architecture of chain extension and modification reaction modules for 2-oxocarboxylic acids. The chain extension module RM001 is a tricarboxylic pathway where acetyl-CoA derived carbon is used to extend the chain length by one. The chain modification modules RM002 (including RM032) and RM033, together with a reductive amination step (RC00006 or RC00036), generate basic and branched-chain amino acids, respectively. The modification module RM030 is used in the biosynthesis of glucosinolates, a class of plant secondary metabolites, for conversion to oxime followed by addition of thio-glucose moiety. Furthermore, the chain extension from 2-oxoadipate to 2-oxosuberate is followed by coenzyme B biosynthesis in methonogenic archaea.

Valine/isoleucine biosynthesis, pyruvate => valine / 2-oxobutanoate => isoleucine (module M00019, complete in this genome)
1. Pyruvate => (S)-2-Acetolactate. (S)-2-Acetolactate + CO2 <=> 2 Pyruvate (R00226, EC 2.2.1.6). Catalysed by acetolactate synthase I/II/III large subunit: ilvB (B737_0335), ilvB (B737_1674), ilvB (B737_2594), ilvB (B737_2987), ilvB (B737_7766); acetolactate synthase I/III small subunit: ilvH (B737_1675).
2. (S)-2-Acetolactate <=> 3-Hydroxy-3-methyl-2-oxobutanoic acid (R05071, EC 1.1.1.86). Catalysed by ketol-acid reductoisomerase: ilvC (B737_1676).
3. 3-Hydroxy-3-methyl-2-oxobutanoic acid => (R)-2,3-Dihydroxy-3-methylbutanoate. (R)-2,3-Dihydroxy-3-methylbutanoate + NADP+ <=> 3-Hydroxy-3-methyl-2-oxobutanoic acid + NADPH + H+ (R04440, EC 1.1.1.86). Catalysed by ketol-acid reductoisomerase: ilvC.
Alternative to steps 2-3: (S)-2-Acetolactate => (R)-2,3-Dihydroxy-3-methylbutanoate. (R)-2,3-Dihydroxy-3-methylbutanoate + NADP+ <=> (S)-2-Acetolactate + NADPH + H+ (R04439, EC 1.1.1.86). Catalysed by ketol-acid reductoisomerase: ilvC.
4. (R)-2,3-Dihydroxy-3-methylbutanoate => 3-Methyl-2-oxobutanoic acid. (R)-2,3-Dihydroxy-3-methylbutanoate <=> 3-Methyl-2-oxobutanoic acid + H2O (R04441, EC 4.2.1.9). Catalysed by dihydroxy-acid dehydratase: ilvD (B737_1672), ilvD (B737_7390).
5. 3-Methyl-2-oxobutanoic acid <=> L-Valine. L-Valine + 2-Oxoglutarate <=> 3-Methyl-2-oxobutanoic acid + L-Glutamate (R01214, EC 2.6.1.42). Catalysed by branched-chain amino acid aminotransferase: ilvE (B737_2160), ilvE (B737_4696).
6. New starting compound: 2-Oxobutanoate => (S)-2-Aceto-2-hydroxybutanoate. Pyruvate + 2-Oxobutanoate <=> (S)-2-Aceto-2-hydroxybutanoate + CO2 (R08648, EC 2.2.1.6). Catalysed by acetolactate synthase I/II/III large subunit: ilvB; acetolactate synthase I/III small subunit: ilvH.
7. (S)-2-Aceto-2-hydroxybutanoate <=> (R)-3-Hydroxy-3-methyl-2-oxopentanoate (R05069, EC 1.1.1.86). Catalysed by ketol-acid reductoisomerase: ilvC.
8. (R)-3-Hydroxy-3-methyl-2-oxopentanoate => (R)-2,3-Dihydroxy-3-methylpentanoate. (R)-2,3-Dihydroxy-3-methylpentanoate + NADP+ <=> (R)-3-Hydroxy-3-methyl-2-oxopentanoate + NADPH + H+ (R05068, EC 1.1.1.86). Catalysed by ketol-acid reductoisomerase: ilvC.
9. (R)-2,3-Dihydroxy-3-methylpentanoate => (S)-3-Methyl-2-oxopentanoic acid. (R)-2,3-Dihydroxy-3-methylpentanoate <=> (S)-3-Methyl-2-oxopentanoic acid + H2O (R05070, EC 4.2.1.9). Catalysed by dihydroxy-acid dehydratase: ilvD.
10. (S)-3-Methyl-2-oxopentanoic acid <=> L-Isoleucine. L-Isoleucine + 2-Oxoglutarate <=> (S)-3-Methyl-2-oxopentanoic acid + L-Glutamate (R02199, EC 2.6.1.42). Catalysed by branched-chain amino acid aminotransferase: ilvE.

Citrate cycle, first carbon oxidation, oxaloacetate => 2-oxoglutarate (module M00010, complete in this genome)
1. Oxaloacetate + Acetyl-CoA => Citrate. Citrate + CoA <=> Acetyl-CoA + H2O + Oxaloacetate (R00351, EC 2.3.3.1). Catalysed by citrate synthase: gltA (B737_4794), gltA (B737_8298), gltA (B737_8323).
2. Citrate => Isocitrate. Citrate <=> cis-Aconitate + H2O (R01325, EC 4.2.1.3). Catalysed by aconitate hydratase A / 2-methylisocitrate dehydratase: acnA (B737_4896). Then: Isocitrate <=> cis-Aconitate + H2O (R01900, EC 4.2.1.3). Catalysed by aconitate hydratase A / 2-methylisocitrate dehydratase: acnA. Alternatively: Citrate <=> Isocitrate (R01324, EC 4.2.1.3). Catalysed by aconitate hydratase A / 2-methylisocitrate dehydratase: acnA.
3. Isocitrate => 2-Oxoglutarate. Isocitrate + NADP+ <=> Oxalosuccinate + NADPH + H+ (R01899, EC 1.1.1.42). Catalysed by isocitrate dehydrogenase: icd (B737_0832). Then: Oxalosuccinate <=> 2-Oxoglutarate + CO2 (R00268, EC 1.1.1.42). Catalysed by isocitrate dehydrogenase: icd. Alternatively: Isocitrate + NADP+ <=> 2-Oxoglutarate + CO2 + NADPH + H+ (R00267, EC 1.1.1.42). Catalysed by isocitrate dehydrogenase: icd.

Ornithine biosynthesis, glutamate => ornithine (module M00028, complete in this genome)
1. L-Glutamate => N-Acetyl-L-glutamate. Acetyl-CoA + L-Glutamate <=> CoA + N-Acetyl-L-glutamate (R00259, EC 2.3.1.1). Catalysed by amino-acid N-acetyltransferase: argA (B737_6194); glutamate N-acetyltransferase / amino-acid N-acetyltransferase: argJ (B737_5959); N-acetylglutamate synthase: B737_1021.
2. N-Acetyl-L-glutamate => N-Acetyl-L-glutamate 5-phosphate. ATP + N-Acetyl-L-glutamate <=> ADP + N-Acetyl-L-glutamate 5-phosphate (R02649, EC 2.7.2.8). Catalysed by acetylglutamate kinase: argB (B737_5958).
3. N-Acetyl-L-glutamate 5-phosphate => N-Acetyl-L-glutamate 5-semialdehyde. N-Acetyl-L-glutamate 5-semialdehyde + Orthophosphate + NADP+ <=> N-Acetyl-L-glutamate 5-phosphate + NADPH + H+ (R03443, EC 1.2.1.38). Catalysed by N-acetyl-gamma-glutamyl-phosphate reductase: argC (B737_5960).
4. N-Acetyl-L-glutamate 5-semialdehyde => N-Acetylornithine. N-Acetylornithine + 2-Oxoglutarate <=> N-Acetyl-L-glutamate 5-semialdehyde + L-Glutamate (R02283, EC 2.6.1.11). Catalysed by acetylornithine/N-succinyldiaminopimelate aminotransferase: argD (B737_5957).
5. N-Acetylornithine => L-Ornithine. N-Acetylornithine + L-Glutamate <=> L-Ornithine + N-Acetyl-L-glutamate (R02282, EC 2.3.1.35). Catalysed by glutamate N-acetyltransferase / amino-acid N-acetyltransferase: argJ.

Leucine biosynthesis, 2-oxoisovalerate => 2-oxoisocaproate (module M00432, complete in this genome)
1. 3-Methyl-2-oxobutanoic acid + Acetyl-CoA => alpha-Isopropylmalate. alpha-Isopropylmalate + CoA <=> Acetyl-CoA + 3-Methyl-2-oxobutanoic acid + H2O (R01213, EC 2.3.3.13). Catalysed by 2-isopropylmalate synthase: leuA (B737_1686), leuA (B737_8752).
2. alpha-Isopropylmalate => (2R,3S)-3-Isopropylmalate. alpha-Isopropylmalate <=> 2-Isopropylmaleate + H2O (R03968, EC 4.2.1.33). Catalysed by 3-isopropylmalate/(R)-2-methylmalate dehydratase large subunit: leuC (B737_1711); 3-isopropylmalate/(R)-2-methylmalate dehydratase small subunit: leuD (B737_1712). Then: (2R,3S)-3-Isopropylmalate <=> 2-Isopropylmaleate + H2O (R04001, EC 4.2.1.33). Catalysed by 3-isopropylmalate/(R)-2-methylmalate dehydratase large subunit: leuC; 3-isopropylmalate/(R)-2-methylmalate dehydratase small subunit: leuD.
3. (2R,3S)-3-Isopropylmalate => 4-Methyl-2-oxopentanoate. (2R,3S)-3-Isopropylmalate + NAD+ <=> (2S)-2-Isopropyl-3-oxosuccinate + NADH + H+ (R04426, EC 1.1.1.85). Catalysed by 3-isopropylmalate dehydrogenase: leuB (B737_1685). Then: 4-Methyl-2-oxopentanoate + CO2 <=> (2S)-2-Isopropyl-3-oxosuccinate (R01652). Non-enzymatic.

Ectoine biosynthesis, aspartate => ectoine (module M00033, complete in this genome)
1. L-Aspartate => 4-Phospho-L-aspartate. ATP + L-Aspartate <=> ADP + 4-Phospho-L-aspartate (R00480, EC 2.7.2.4). Catalysed by aspartate kinase: lysC (B737_8749).
2. 4-Phospho-L-aspartate => L-Aspartate 4-semialdehyde. L-Aspartate 4-semialdehyde + Orthophosphate + NADP+ <=> 4-Phospho-L-aspartate + NADPH + H+ (R02291, EC 1.2.1.11). Catalysed by aspartate-semialdehyde dehydrogenase: asd (B737_8748).
3. L-Aspartate 4-semialdehyde => L-2,4-Diaminobutanoate. L-Glutamate + L-Aspartate 4-semialdehyde <=> 2-Oxoglutarate + L-2,4-Diaminobutanoate (R06977, EC 2.6.1.76). Catalysed by diaminobutyrate-2-oxoglutarate transaminase: ectB (B737_8466).
4. L-2,4-Diaminobutanoate => N(gamma)-Acetyldiaminobutyrate. L-2,4-Diaminobutanoate + Acetyl-CoA <=> N(gamma)-Acetyldiaminobutyrate + CoA (R06978, EC 2.3.1.178). Catalysed by L-2,4-diaminobutyric acid acetyltransferase: ectA (B737_8467).
5. N(gamma)-Acetyldiaminobutyrate => Ectoine. N(gamma)-Acetyldiaminobutyrate <=> H2O + Ectoine (R06979, EC 4.2.1.108). Catalysed by L-ectoine synthase: ectC (B737_8465).

Isoleucine biosynthesis, pyruvate => 2-oxobutanoate (module M00535, partly present)
1. Pyruvate => (R)-2-Methylmalate. Reaction R07399. No gene is listed for this step.
2. (R)-2-Methylmalate => 2-Methylmaleate. (R)-2-Methylmalate <=> 2-Methylmaleate + H2O (R03896, EC 4.2.1.35). Catalysed by 3-isopropylmalate/(R)-2-methylmalate dehydratase large subunit: leuC; 3-isopropylmalate/(R)-2-methylmalate dehydratase small subunit: leuD.
3. 2-Methylmaleate => D-erythro-3-Methylmalate. 2-Methylmaleate + H2O <=> D-erythro-3-Methylmalate (R03898, EC 4.2.1.35). Catalysed by 3-isopropylmalate/(R)-2-methylmalate dehydratase large subunit: leuC; 3-isopropylmalate/(R)-2-methylmalate dehydratase small subunit: leuD.
4. D-erythro-3-Methylmalate => 2-Oxobutanoate. 2-Oxobutanoate + CO2 + NADH + H+ <=> D-erythro-3-Methylmalate + NAD+ (R00994, EC 1.1.1.85). Catalysed by 3-isopropylmalate dehydrogenase: leuB.

Further reactions
2-Oxoglutarate => Succinyl-CoA. 2 Reduced ferredoxin + Succinyl-CoA + CO2 + 2 H+ <=> 2 Oxidized ferredoxin + 2-Oxoglutarate + CoA (R01197, EC 1.2.7.11, 1.2.7.3). Catalysed by 2-oxoglutarate/2-oxoacid ferredoxin oxidoreductase subunit alpha: korA (B737_0540); 2-oxoglutarate/2-oxoacid ferredoxin oxidoreductase subunit beta: korB (B737_0539).
2-Oxoglutarate => Succinyl-CoA. 2-Oxoglutarate + CoA + NAD+ <=> Succinyl-CoA + CO2 + NADH + H+ (R08549, EC 1.2.1.105). Catalysed by dihydrolipoyl dehydrogenase: pdhD (B737_2150), pdhD (B737_6826); multifunctional 2-oxoglutarate metabolism enzyme: kgd (B737_7831).
2-Oxoadipate => Glutaryl-CoA. 2-Oxoadipate + CoA + NAD+ <=> Glutaryl-CoA + CO2 + NADH + H+ (R01933, EC 1.2.1.-). Catalysed by dihydrolipoyl dehydrogenase: pdhD.
2-Oxoadipate <=> L-2-Aminoadipate. L-2-Aminoadipate + 2-Oxoglutarate <=> 2-Oxoadipate + L-Glutamate (R01939, EC 2.6.1.39). Catalysed by 2-aminoadipate transaminase: avtA (B737_9220).
Pyruvate => Acetyl-CoA. Pyruvate + CoA + NAD+ <=> Acetyl-CoA + CO2 + NADH + H+ (R00209, EC 1.2.1.104). Catalysed by pyruvate dehydrogenase E1 component: aceE (B737_1972), aceE (B737_2097); dihydrolipoyl dehydrogenase: pdhD; pyruvate dehydrogenase E2 component (dihydrolipoyllysine-residue acetyltransferase): sucB (B737_2149).
Pyruvate => Acetyl-CoA. 2 Reduced ferredoxin + Acetyl-CoA + CO2 + 2 H+ <=> 2 Oxidized ferredoxin + Pyruvate + CoA (R01196, EC 1.2.7.11). Catalysed by 2-oxoglutarate/2-oxoacid ferredoxin oxidoreductase subunit alpha: korA; 2-oxoglutarate/2-oxoacid ferredoxin oxidoreductase subunit beta: korB.
3-Methyl-2-oxobutanoic acid => 2-Methylpropanoyl-CoA. 3-Methyl-2-oxobutanoic acid + CoA + NAD+ <=> 2-Methylpropanoyl-CoA + CO2 + NADH + H+ (R01210, EC 1.2.1.25). Catalysed by 2-oxoisovalerate dehydrogenase E1 component subunit alpha: pdhA (B737_7459), pdhA (B737_9080); 2-oxoisovalerate dehydrogenase E1 component subunit beta: pdhB (B737_7458), pdhB (B737_9081); dihydrolipoyl dehydrogenase: pdhD; 2-oxoisovalerate dehydrogenase E2 component (dihydrolipoyl transacylase): pdhC (B737_7457), pdhC (B737_9082); 2-oxoisovalerate dehydrogenase E1 component: bkdA (B737_7014).
2-Oxobutanoate <=> (S)-2-Aminobutanoate. (S)-2-Aminobutanoate + 2-Oxoglutarate <=> 2-Oxobutanoate + L-Glutamate (R10991, EC 2.6.1.42). Catalysed by branched-chain amino acid aminotransferase: ilvE.
(S)-3-Methyl-2-oxopentanoic acid => (S)-2-Methylbutanoyl-CoA. (S)-3-Methyl-2-oxopentanoic acid + CoA + NAD+ <=> (S)-2-Methylbutanoyl-CoA + CO2 + NADH + H+ (R03171, EC 1.2.1.25). Catalysed by 2-oxoisovalerate dehydrogenase E1 component subunit alpha: pdhA; 2-oxoisovalerate dehydrogenase E1 component subunit beta: pdhB; dihydrolipoyl dehydrogenase: pdhD; 2-oxoisovalerate dehydrogenase E2 component (dihydrolipoyl transacylase): pdhC; 2-oxoisovalerate dehydrogenase E1 component: bkdA.
alpha-Isopropylmalate => (2R,3S)-3-Isopropylmalate. (2R,3S)-3-Isopropylmalate <=> alpha-Isopropylmalate (R10170, EC 4.2.1.33). Catalysed by 3-isopropylmalate/(R)-2-methylmalate dehydratase large subunit: leuC; 3-isopropylmalate/(R)-2-methylmalate dehydratase small subunit: leuD.
(2R,3S)-3-Isopropylmalate => 4-Methyl-2-oxopentanoate. (2R,3S)-3-Isopropylmalate + NAD+ <=> 4-Methyl-2-oxopentanoate + CO2 + NADH + H+ (R10052, EC 1.1.1.85). Catalysed by 3-isopropylmalate dehydrogenase: leuB.
4-Methyl-2-oxopentanoate <=> L-Leucine. L-Leucine + 2-Oxoglutarate <=> 4-Methyl-2-oxopentanoate + L-Glutamate (R01090, EC 2.6.1.42). Catalysed by branched-chain amino acid aminotransferase: ilvE.
4-Methyl-2-oxopentanoate => 3-Methylbutanoyl-CoA. 4-Methyl-2-oxopentanoate + CoA + NAD+ <=> 3-Methylbutanoyl-CoA + CO2 + NADH + H+ (R01651, EC 1.2.1.25). Catalysed by 2-oxoisovalerate dehydrogenase E1 component subunit alpha: pdhA; 2-oxoisovalerate dehydrogenase E1 component subunit beta: pdhB; dihydrolipoyl dehydrogenase: pdhD; 2-oxoisovalerate dehydrogenase E2 component (dihydrolipoyl transacylase): pdhC; 2-oxoisovalerate dehydrogenase E1 component: bkdA.
L-Alanine <=> Pyruvate. L-Alanine + Glyoxylate <=> Pyruvate + Glycine (R00369, EC 2.6.1.-). Catalysed by 2-aminoadipate transaminase: avtA.
2-(2'-Methylthio)ethylmalic acid <=> 3-(2'-Methylthio)ethylmalic acid (R08620, EC 4.2.1.170). Catalysed by 3-isopropylmalate/(R)-2-methylmalate dehydratase large subunit: leuC.
Links 2-Oxo-5-methylthiopentanoic acid and Homomethionine. 2-Oxo-5-methylthiopentanoic acid + L-Amino acid <=> Homomethionine + 2-Oxo acid (R08622, EC 2.6.1.-). Catalysed by branched-chain amino acid aminotransferase: ilvE.
2-(3'-Methylthio)propylmalic acid <=> 3-(3'-Methylthio)propylmalic acid (R08624, EC 4.2.1.170). Catalysed by 3-isopropylmalate/(R)-2-methylmalate dehydratase large subunit: leuC.
Links 2-Oxo-6-methylthiohexanoic acid and Dihomomethionine. 2-Oxo-6-methylthiohexanoic acid + L-Amino acid <=> Dihomomethionine + 2-Oxo acid (R08626, EC 2.6.1.-). Catalysed by branched-chain amino acid aminotransferase: ilvE.
2-(4'-Methylthio)butylmalic acid <=> 3-(4'-Methylthio)butylmalic acid (R08628, EC 4.2.1.170). Catalysed by 3-isopropylmalate/(R)-2-methylmalate dehydratase large subunit: leuC.
2-(5'-Methylthio)pentylmalic acid <=> 3-(5'-Methylthio)pentylmalic acid (R08634, EC 4.2.1.170). Catalysed by 3-isopropylmalate/(R)-2-methylmalate dehydratase large subunit: leuC.
2-(6'-Methylthio)hexylmalic acid <=> 3-(6'-Methylthio)hexylmalic acid (R08641, EC 4.2.1.170). Catalysed by 3-isopropylmalate/(R)-2-methylmalate dehydratase large subunit: leuC.
2-(7'-Methylthio)heptylmalic acid <=> 3-(7'-Methylthio)heptylmalic acid (R08645, EC 4.2.1.170). Catalysed by 3-isopropylmalate/(R)-2-methylmalate dehydratase large subunit: leuC.

Modules complete in this genome
Valine/isoleucine biosynthesis, pyruvate => valine / 2-oxobutanoate => isoleucine (M00019)
Ornithine biosynthesis, glutamate => ornithine (M00028)
Ectoine biosynthesis, aspartate => ectoine (M00033)
Citrate cycle, first carbon oxidation, oxaloacetate => 2-oxoglutarate (M00010)
Citrate cycle, second carbon oxidation, 2-oxoglutarate => oxaloacetate (M00011)
Leucine biosynthesis, 2-oxoisovalerate => 2-oxoisocaproate (M00432)
Pyruvate oxidation, pyruvate => acetyl-CoA (M00307)
